Model Exported from COBRA Toolbox (emilpaulitz/PCM): Phenylalanine, tyrosine and tryptophan biosynthesis
Organism: Arabidopsis thaliana
15 reactions and 35 genes.

1. L-arogenate:NADP+ oxidoreductase, EC 1.3.1.78
   NADP+ + Arogenate → NADPH + CO2, carbon dioxide + L-Tyrosine  (chloroplast)
   Genes: LOC121974571
   Rhea 15417, 15418; KEGG R00733; MetaNetX MNXR106659

2. prephenate hydro-lyase (decarboxylating; phenylpyruvate-forming), EC 4.2.1.91, 4.2.1.51
   H+, proton + Prephenate ⇌ H2O, water + CO2, carbon dioxide + Phenylpyruvate  (chloroplast)
   Genes: lcl_NC_055988.1_prot_XP_042457632.1_2378 or lcl_NC_055989.1_prot_XP_042462983.1_2425
   Rhea 21648, 21649; KEGG R01373; MetaNetX MNXR151441

3. chorismate pyruvate-lyase (amino-accepting; anthranilate-forming), EC 4.1.3.27
   Ammonia + Chorismate ⇌ H2O, water + Pyruvate + H+, proton + Anthranilate  (chloroplast)
   Genes: LOC122001061 or LOC122005347 or LOC122017283 or LOC122042001 or LOC122046514
   KEGG R00985; MetaNetX MNXR152986

4. (1S,2R)-1-C-(indol-3-yl)glycerol 3-phosphate D-glyceraldehyde-3-phosphate-lyase, EC 4.2.1.20, 4.1.2.8
   Indoleglycerol phosphate ⇌ 2 H+, proton + Glyceraldehyde 3-phosphate + Indole  (chloroplast)
   Genes: (TSA1 and (lcl_NC_055990.1_prot_XP_042471129.1_4069 or lcl_NC_055990.1_prot_XP_042471130.1_4070 or lcl_NC_056004.1_prot_XP_042442596.1_1437 or lcl_NC_056005.1_prot_XP_042445091.1_1373)) or (TSA1 and (lcl_NC_055990.1_prot_XP_042471129.1_4069 or lcl_NC_055990.1_prot_XP_042471130.1_4070 or lcl_NC_056004.1_prot_XP_042442596.1_1437 or lcl_NC_056005.1_prot_XP_042445091.1_1373))
   Rhea 14081, 14082; KEGG R02340; MetaNetX MNXR151536

5. N-(5-Phospho-beta-D-ribosyl)anthranilate ketol-isomerase, EC 5.3.1.24
   3 H+, proton + N-(5-Phospho-D-ribosyl)anthranilate → 1-(2-Carboxyphenylamino)-1-deoxy-D-ribulose 5-phosphate  (chloroplast)
   Rhea 21540, 21541; KEGG R03509; MetaNetX MNXR103156

6. 1-(2-Carboxyphenylamino)-1-deoxy-D-ribulose-5-phosphate carboxy-lyase(cyclizing), EC 4.1.1.48
   1-(2-Carboxyphenylamino)-1-deoxy-D-ribulose 5-phosphate → H2O, water + CO2, carbon dioxide + Indoleglycerol phosphate  (chloroplast)
   Genes: LOC122001424 or LOC122031795 or LOC122033462
   Rhea 23476, 23477; KEGG R03508; MetaNetX MNXR145290

7. L-serine hydro-lyase [adding 1-C-(indol-3-yl)glycerol 3-phosphate; L-tryptophan and glyceraldehyde-3-phosphate-forming], EC 4.2.1.20
   Serine + Indoleglycerol phosphate → H2O, water + L-Tryptophan + 2 H+, proton + Glyceraldehyde 3-phosphate  (chloroplast)
   Genes: (TSA1 and (lcl_NC_055990.1_prot_XP_042471129.1_4069 or lcl_NC_055990.1_prot_XP_042471130.1_4070 or lcl_NC_056004.1_prot_XP_042442596.1_1437 or lcl_NC_056005.1_prot_XP_042445091.1_1373)) or (TSA1 and (lcl_NC_055990.1_prot_XP_042471129.1_4069 or lcl_NC_055990.1_prot_XP_042471130.1_4070 or lcl_NC_056004.1_prot_XP_042442596.1_1437 or lcl_NC_056005.1_prot_XP_042445091.1_1373))
   Rhea 10532, 10533; KEGG R02722; MetaNetX MNXR146414

8. AGN dehydratase, EC 4.2.1.91
   H+, proton + Arogenate → H2O, water + CO2, carbon dioxide + Phenylalanine  (chloroplast)
   Genes: LOC121967506 or LOC122032895 or LOC122035163 or LOC122041851 or LOC122046374 or LOC122052733 or lcl_NC_055988.1_prot_XP_042457632.1_2378 or lcl_NC_055989.1_prot_XP_042462983.1_2425
   Rhea 12536, 12537; KEGG R00691; MetaNetX MNXR95958

9. L-Phenylalanine:2-oxoglutarate aminotransferase, EC 2.6.1.1, 2.6.1.9
   alpha-Ketoglutarate, 2-Oxoglutarate + Phenylalanine ⇌ Glutamate + Phenylpyruvate  (chloroplast)
   Genes: lcl_NC_056007.1_prot_XP_042449277.1_1696 or lcl_NC_056007.1_prot_XP_042449278.1_1695
   Rhea 25152, 25153; KEGG R00694; MetaNetX MNXR126234

10. prephenate:NADP+ oxidoreductase(decarboxylating), EC 1.3.1.13
   NADP+ + H+, proton + Prephenate → NADPH + CO2, carbon dioxide + 3-(4-Hydroxyphenyl)pyruvate  (chloroplast)
   Rhea 21640, 21641; KEGG R01730; MetaNetX MNXR146106
   Note: Imported from aragem model, gpr from Uniprot

11. L-serine hydro-lyase (adding indole; L-tryptophan-forming), EC 4.2.1.20
   Serine + Indole → H2O, water + L-Tryptophan  (chloroplast)
   Genes: (TSA1 and (lcl_NC_055990.1_prot_XP_042471129.1_4069 or lcl_NC_055990.1_prot_XP_042471130.1_4070 or lcl_NC_056004.1_prot_XP_042442596.1_1437 or lcl_NC_056005.1_prot_XP_042445091.1_1373)) or (TSA1 and (lcl_NC_055990.1_prot_XP_042471129.1_4069 or lcl_NC_055990.1_prot_XP_042471130.1_4070 or lcl_NC_056004.1_prot_XP_042442596.1_1437 or lcl_NC_056005.1_prot_XP_042445091.1_1373))
   Rhea 26434, 26435; KEGG R00674; MetaNetX MNXR146597

12. N-(5-Phospho-D-ribosyl)anthranilate:pyrophosphate phosphoribosyl-transferase, EC 2.4.2.18
   Diphosphate, Pyrophosphate + N-(5-Phospho-D-ribosyl)anthranilate ⇌ Anthranilate + 5-Phosphoribosyl 1-pyrophosphate  (chloroplast)
   Genes: LOC122012309 or LOC122016495 or LOC122037995
   Rhea 11768, 11769; KEGG R01073; MetaNetX MNXR190678

13. Chorismate pyruvate-lyase (amino-accepting), EC 4.1.3.27
   Glutamine + Chorismate → Pyruvate + Glutamate + H+, proton + Anthranilate  (chloroplast)
   Genes: (AT1G24807 and ASA2 and AT3G55870 and AT5G57890) or (AT1G24909 and ASA2 and AT3G55870 and AT5G57890) or (ASB1 and ASA2 and AT3G55870 and AT5G57890) or (AT1G24807 and ASA2 and ASA1 and AT5G57890) or (AT1G24909 and ASA2 and ASA1 and AT5G57890) or (ASB1 and ASA2 and ASA1 and AT5G57890)
   Rhea 21732, 21733; KEGG R00986; MetaNetX MNXR95843
   Note: GPR curated from Uniprot stating that this enzyme is aheterotetramer, and a phylogenetic tree from an MSA of allgenes from KEGG associated to this reaction to find out whichof the genes not manually curated in Uniprot is an isoform ofwhich manually curated subunit.

14. Chorismate pyruvatemutase, EC 5.4.99.5
   Chorismate ⇌ Prephenate  (chloroplast)
   Rhea 13897, 13898; KEGG R01715; MetaNetX MNXR153200

15. L-arogenate:2-oxoglutarate aminotransferase, EC 2.6.1.57, 2.6.1.78
   Oxaloacetate + Arogenate ⇌ Aspartate + Prephenate  (chloroplast)
   Genes: AAT
   Rhea 20445, 20446; KEGG R01731; MetaNetX MNXR147400
   Note: Imported from aragem model, gpr from Uniprot